Aromatic Compounds Degradation, Phenylacetyl CoA Catabolom in an organism or community that the file does not name
Subsystem of P1_F1 (Mvgnu/glyclact), a genome-scale metabolic model of an organism or community that the file does not name. It holds 3 reactions and 2 genes.
The model file names no subsystems; reactions are grouped by the subsystem or pathway that their identifiers have in BiGG, VMH, KEGG or MetaCyc, so a group may be only a fragment of its pathway.

reaction | equation | compartment | EC | gene rule | PMID
Phenylpyruvate decarboxylase | H+ + Phenylpyruvate → CO2 + Phenylacetaldehyde | cytosol | 4.1.1.-, 4.1.1.43 | AFOLCCFP_00145 | -
Cytochrome c reductase  pqq dependent | 2 Ferricytochrome c C42H52FeN8O6S2 [cytosol] + Reduced pyrroloquinoline-quinone [periplasm] → 2 Ferrocytochrome c C42H53FeN8O6S2 [cytosol] + Pyrroloquinoline-quinone [periplasm] | several | - | - | -
Phenethylamine pqq  oxidoreductase  deaminating | H2O + Phenethylamine + Pyrroloquinoline-quinone → Ammonium + Phenylacetaldehyde + Reduced pyrroloquinoline-quinone | periplasm | - | AFOLCCFP_00877 | -

Genes: AFOLCCFP_00877, AFOLCCFP_00145